A KEGG organism pathway
Organism: Salmonella enterica subsp. enterica serovar Heidelberg B182 (Prokaryotes > Bacteria > Enterobacteria > Salmonella)
Genes are placed on KEGG's reference pathway by orthology. The organism may not use every step.

[Reaction sequence 1 (genes listed for only part of it)]
(1) L-Glutamate => 4-Aminobutanoate. Reaction R00261. No gene is listed for this step.
(2) 4-Aminobutanoate <=> Succinate semialdehyde. 4-Aminobutanoate + 2-Oxoglutarate <=> Succinate semialdehyde + L-Glutamate (R01648, EC 2.6.1.19). Catalysed by 4-aminobutyrate aminotransferase / (S)-3-amino-2-methylpropionate transaminase / 5-aminovalerate transaminase: SU5_03277.
(3) Succinate semialdehyde => Succinate. Succinate semialdehyde + NAD+ + H2O <=> Succinate + NADH + H+ (R00713, EC 1.2.1.16, 1.2.1.24). Catalysed by succinate-semialdehyde dehydrogenase / glutarate-semialdehyde dehydrogenase: SU5_03276, SU5_0563; succinate-semialdehyde dehydrogenase: SU5_02134. Alternatively: Succinate semialdehyde + NADP+ + H2O <=> Succinate + NADPH + H+ (R00714, EC 1.2.1.16, 1.2.1.79). Catalysed by succinate-semialdehyde dehydrogenase / glutarate-semialdehyde dehydrogenase: SU5_03276, SU5_0563; succinate-semialdehyde dehydrogenase: SU5_02134.

[Further reactions]
  L-Glutamate <=> Ammonia + 2-Oxoglutarate. L-Glutamate + NAD+ + H2O <=> 2-Oxoglutarate + Ammonia + NADH + H+ (R00243, EC 1.4.1.3). Catalysed by glutamate dehydrogenase (NAD(P)+): SU5_02399.
  L-Glutamate <=> Ammonia + 2-Oxoglutarate. L-Glutamate + NADP+ + H2O <=> 2-Oxoglutarate + Ammonia + NADPH + H+ (R00248, EC 1.4.1.13, 1.4.1.3, 1.4.1.4). Catalysed by glutamate dehydrogenase (NAD(P)+): SU5_02399; glutamate dehydrogenase (NADP+): SU5_01918; glutamate synthase (NADPH) large chain: SU5_03815; glutamate synthase (NADPH) small chain: SU5_03816.
  L-Glutamine + 2-Oxoglutarate => L-Glutamate. 2 L-Glutamate + NADP+ <=> L-Glutamine + 2-Oxoglutarate + NADPH + H+ (R00114, EC 1.4.1.13). Catalysed by glutamate synthase (NADPH) large chain: SU5_03815; glutamate synthase (NADPH) small chain: SU5_03816.
  L-Glutamate => L-Glutamine. ATP + L-Glutamate + Ammonia <=> ADP + Orthophosphate + L-Glutamine (R00253, EC 6.3.1.2). Catalysed by glutamine synthetase: SU5_0108.
  L-Glutamine => Ammonia + L-Glutamate. L-Glutamine + H2O <=> L-Glutamate + Ammonia (R00256, EC 3.5.1.2, 6.3.5.5). Catalysed by glutaminase: SU5_02135; carbamoyl-phosphate synthase large subunit: SU5_0702; carbamoyl-phosphate synthase small subunit: SU5_0701.
  L-Glutamine => Carbamoyl phosphate. 2 ATP + L-Glutamine + HCO3- + H2O <=> 2 ADP + Orthophosphate + L-Glutamate + Carbamoyl phosphate (R00575, EC 6.3.5.5). Catalysed by carbamoyl-phosphate synthase large subunit: SU5_0702; carbamoyl-phosphate synthase small subunit: SU5_0701.
  2-Oxoglutaramate => 2-Oxoglutarate. 2-Oxoglutaramate + H2O <=> 2-Oxoglutarate + Ammonia (R00269, EC 3.5.1.3). Catalysed by omega-amidase: SU5_0944.
  L-Glutamine => D-Glucosamine 6-phosphate. L-Glutamine + D-Fructose 6-phosphate <=> L-Glutamate + D-Glucosamine 6-phosphate (R00768, EC 2.6.1.16). Catalysed by glutamine---fructose-6-phosphate transaminase (isomerizing): SU5_04336.
  L-Glutamine => 5-Phosphoribosylamine. 5-Phosphoribosylamine + Diphosphate + L-Glutamate <=> L-Glutamine + 5-Phospho-alpha-D-ribose 1-diphosphate + H2O (R01072, EC 2.4.2.14). Catalysed by amidophosphoribosyltransferase: SU5_02957.
  (S)-1-Pyrroline-5-carboxylate <=> L-Glutamate. (S)-1-Pyrroline-5-carboxylate + NAD+ + 2 H2O <=> L-Glutamate + NADH + H+ (R00707, EC 1.2.1.88). Catalysed by RHH-type transcriptional regulator, proline utilization regulon repressor / proline dehydrogenase / delta 1-pyrroline-5-carboxylate dehydrogenase: SU5_01753.
  (S)-1-Pyrroline-5-carboxylate <=> L-Glutamate. (S)-1-Pyrroline-5-carboxylate + NADP+ + 2 H2O <=> L-Glutamate + NADPH + H+ (R00708, EC 1.2.1.88). Catalysed by RHH-type transcriptional regulator, proline utilization regulon repressor / proline dehydrogenase / delta 1-pyrroline-5-carboxylate dehydrogenase: SU5_01753.
  L-Alanine <=> Pyruvate. L-Alanine + 2-Oxoglutarate <=> Pyruvate + L-Glutamate (R00258, EC 2.6.1.2). Catalysed by alanine-synthesizing transaminase: SU5_02924.
  2-Oxosuccinamate => Oxaloacetate. 2-Oxosuccinamate + H2O <=> Oxaloacetate + Ammonia (R00348, EC 3.5.1.3). Catalysed by omega-amidase: SU5_0944.
  L-Aspartate <=> Oxaloacetate. L-Aspartate + 2-Oxoglutarate <=> Oxaloacetate + L-Glutamate (R00355, EC 2.6.1.1). Catalysed by aspartate aminotransferase: SU5_01627.
  L-Aspartate => Oxaloacetate. L-Aspartate + H2O + Oxygen <=> Oxaloacetate + Ammonia + Hydrogen peroxide (R00357, EC 1.4.3.16). Catalysed by L-aspartate oxidase: SU5_03184.
  L-Aspartate => L-Asparagine. ATP + L-Aspartate + Ammonia <=> AMP + Diphosphate + L-Asparagine (R00483, EC 6.3.1.1). Catalysed by aspartate--ammonia ligase: SU5_03.
  L-Asparagine => L-Aspartate. L-Asparagine + H2O <=> L-Aspartate + Ammonia (R00485, EC 3.5.1.1). Catalysed by L-asparaginase: SU5_01913, SU5_03605, SU5_04072; L-asparaginase / beta-aspartyl-peptidase: SU5_01515.
  L-Aspartate => Fumarate. L-Aspartate <=> Fumarate + Ammonia (R00490, EC 4.3.1.1). Catalysed by aspartate ammonia-lyase: SU5_0400.
  L-Aspartate <=> D-Aspartate (R00491, EC 5.1.1.13). Catalysed by aspartate racemase: SU5_0554.
  L-Aspartate <=> L-Asparagine. ATP + L-Aspartate + L-Glutamine + H2O <=> AMP + Diphosphate + L-Asparagine + L-Glutamate (R00578, EC 6.3.5.4). Catalysed by asparagine synthase (glutamine-hydrolysing): SU5_01364.
  N6-(1,2-Dicarboxyethyl)-AMP => Fumarate. N6-(1,2-Dicarboxyethyl)-AMP <=> Fumarate + AMP (R01083, EC 4.3.2.2). Catalysed by adenylosuccinate lyase: SU5_01858.
  L-Aspartate => N-Carbamoyl-L-aspartate. Carbamoyl phosphate + L-Aspartate <=> Orthophosphate + N-Carbamoyl-L-aspartate (R01397, EC 2.1.3.2). Catalysed by aspartate carbamoyltransferase catalytic subunit: SU5_0509; aspartate carbamoyltransferase regulatory subunit: SU5_0508.
  L-Aspartate => N-(L-Arginino)succinate. ATP + L-Citrulline + L-Aspartate <=> AMP + Diphosphate + N-(L-Arginino)succinate (R01954, EC 6.3.4.5). Catalysed by argininosuccinate synthase: SU5_03775.
  N-(L-Arginino)succinate => Fumarate. N-(L-Arginino)succinate <=> Fumarate + L-Arginine (R01086, EC 4.3.2.1). Catalysed by argininosuccinate lyase: SU5_0215.

[Compounds on the reference map, across all species]
Ammonia; Pyruvate; L-Glutamate; 2-Oxoglutarate; Oxaloacetate; L-Alanine; Succinate; L-Aspartate; L-Glutamine; Fumarate; L-Asparagine; Citrate; Carbamoyl phosphate; Succinate semialdehyde; 4-Aminobutanoate; D-Glucosamine 6-phosphate; D-Aspartate; N-Carbamoyl-L-aspartate; 2-Oxoglutaramate; N-Acetyl-L-aspartate; 2-Oxosuccinamate; 5-Phosphoribosylamine; N-(L-Arginino)succinate; N6-(1,2-Dicarboxyethyl)-AMP; (S)-1-Pyrroline-5-carboxylate; N-Acetylaspartylglutamate; beta-Citryl-L-glutamate; N-Acetylaspartylglutamylglutamate

The pathway described above: Alanine, aspartate and glutamate metabolism - Salmonella enterica subsp. enterica serovar Heidelberg B182
KEGG pathway shb00250
Class: Metabolism > Amino acid metabolism

[Related pathways]
  Glycolysis / Gluconeogenesis; Citrate cycle (TCA cycle); Arginine biosynthesis; Purine metabolism; Pyrimidine metabolism; Glycine, serine and threonine metabolism; Monobactam biosynthesis; Lysine biosynthesis; Arginine and proline metabolism; Histidine metabolism; beta-Alanine metabolism; Cyanoamino acid metabolism; D-Amino acid metabolism; Glutathione metabolism; Amino sugar and nucleotide sugar metabolism; Pyruvate metabolism; Glyoxylate and dicarboxylate metabolism; Butanoate metabolism; C5-Branched dibasic acid metabolism; Nicotinate and nicotinamide metabolism; Pantothenate and CoA biosynthesis; Porphyrin metabolism; Nitrogen metabolism
